Pathway: Selenocompound metabolism - Shigella dysenteriae Sd197
KEGG pathway sdy00450
Organism: Shigella dysenteriae Sd197 (Prokaryotes > Bacteria > Enterobacteria > Shigella)
The steps and any description are KEGG's general ones. This genome's genes are matched to them by orthology.
Class: Metabolism > Metabolism of other amino acids

[Reactions]
  L-Selenocysteine => L-Alanine + Hydrogen selenide. L-Selenocysteine + Reduced acceptor <=> Hydrogen selenide + L-Alanine + Acceptor (R03599, EC 4.4.1.16). Catalysed by cysteine desulfurase / selenocysteine lyase: SDY_1911.
  Hydrogen selenide => Selenophosphoric acid. ATP + Hydrogen selenide + H2O <=> AMP + Selenophosphoric acid + Orthophosphate (R03595, EC 2.7.9.3). Catalysed by selenide, water dikinase: selD (SDY_1509).
  L-Seryl-tRNA(Sec) + Selenophosphoric acid => L-Selenocysteinyl-tRNA(Sec). L-Seryl-tRNA(Sec) + Selenophosphoric acid <=> L-Selenocysteinyl-tRNA(Sec) + Orthophosphate (R08219, EC 2.9.1.1). Catalysed by L-seryl-tRNA(Ser) seleniumtransferase: selA (SDY_4212).
  Selenate => Adenylyl selenate. ATP + Selenate <=> Diphosphate + Adenylyl selenate (R04929, EC 2.7.7.4). Catalysed by sulfate adenylyltransferase subunit 1: cysN (SDY_2950); sulfate adenylyltransferase subunit 2: cysD (SDY_2951).
  L-Selenocysteine => L-Selenocystathionine. O-Phosphorylhomoserine + L-Selenocysteine <=> L-Selenocystathionine + Orthophosphate (R04944, EC 2.5.1.48). Catalysed by cystathionine gamma-synthase: metB (SDY_3774).
  L-Selenocystathionine => Selenohomocysteine. L-Selenocystathionine + H2O <=> Selenohomocysteine + Ammonia + Pyruvate (R04941, EC 4.4.1.13). Catalysed by cysteine-S-conjugate beta-lyase: metC (SDY_3065); cysteine-S-conjugate beta-lyase: malY (SDY_1845).
  Selenohomocysteine => L-Selenomethionine. Selenohomocysteine + 5-Methyltetrahydropteroyltri-L-glutamate <=> L-Selenomethionine + Tetrahydropteroyltri-L-glutamate (R09365, EC 2.1.1.13, 2.1.1.14). Catalysed by 5-methyltetrahydrofolate--homocysteine methyltransferase: metH (SDY_4322); 5-methyltetrahydropteroyltriglutamate--homocysteine methyltransferase: metE (SDY_3914).
  L-Selenomethionine => Selenomethionyl-tRNA(Met). ATP + L-Selenomethionine + tRNA(Met) <=> AMP + Diphosphate + Selenomethionyl-tRNA(Met) (R04773, EC 6.1.1.10). Catalysed by methionyl-tRNA synthetase: metG (SDY_2181).
  L-Selenocysteine => L-Selenocystathionine. O-Succinyl-L-homoserine + L-Selenocysteine <=> L-Selenocystathionine + Succinate (R04946, EC 2.5.1.48). Catalysed by cystathionine gamma-synthase: metB.
  Selenite => Hydrogen selenide. Hydrogen selenide + 3 NADP+ + 3 H2O <=> Selenite + 3 NADPH + 5 H+ (R03596, EC 1.8.1.9). Catalysed by thioredoxin reductase (NADPH): trxB (SDY_2373).
  Methylselenic acid => Methaneselenol. 2 NADPH + 2 H+ + Methylselenic acid <=> 2 NADP+ + 2 H2O + Methaneselenol (R09372, EC 1.8.1.9). Catalysed by thioredoxin reductase (NADPH): trxB.
